Model Exported from COBRA Toolbox (emilpaulitz/PCM): MetaCyc:glyoxylate cycle
Organism: an organism or community that the file does not name
5 reactions and 2 genes.

- Malate + NAD+ + 0.00206286 prot_G00785 → NADH + Oxaloacetate + H+, proton in the chloroplast. (S)-malate:NAD+ oxidoreductase (EC 1.1.1.37), encoded by ATZin9_3G43100.
- NADH + Oxaloacetate + H+, proton + 0.0021426 prot_G00785 → Malate + NAD+ in the chloroplast. (S)-malate:NAD+ oxidoreductase (reversible) (EC 1.1.1.37), encoded by ATZin9_3G43100.
- H2O, water + [FA0705] CoA 2:0 [Acetyl coenzyme A] + Oxaloacetate + 0.447453 prot_standard → H+, proton + Citrate + CoA in the chloroplast. acetyl-CoA:oxaloacetate C-acetyltransferase (thioester-hydrolysing) (EC 2.3.3.1, 2.3.3.3, 2.3.3.5, 2.3.3.16), no gene assigned.
- Citrate + 4.7195 prot_G00605 → H2O, water + cis-Aconitate in the chloroplast. citrate hydro-lyase (cis-aconitate-forming) (EC 4.2.1.3), encoded by ATZin9_2G14970.
- H2O, water + cis-Aconitate + 4.81026 prot_G00605 → Citrate in the chloroplast. citrate hydro-lyase (cis-aconitate-forming) (reversible) (EC 4.2.1.3), encoded by ATZin9_2G14970.

Genes: ATZin9_3G43100, ATZin9_2G14970